One subsystem of SRR9275499.asm1 (Gibbons-Lab/2021_microbiome_course_data), a genome-scale metabolic model of an organism or community that the file does not name: 4 reactions and 4 genes.
The model file names no subsystems; reactions are grouped by the subsystem or pathway that their identifiers have in BiGG, VMH, KEGG or MetaCyc, so a group may be only a fragment of its pathway.

1. 2-dehydro-3-deoxy-phosphogluconate aldolase, EC 4.1.3.16, 4.1.3.42
   4 Hydroxy 2 oxoglutarate <-> Glyoxylate + Pyruvate  (cytosol)

2. Glyoxylate oxidase
   Glyoxylate + H2O + NAD+ -> 2 H+ + NADH + Oxalate  (cytosol)
   Genes: k141_60_125 or k141_97_149

3. Serine-glyoxilate aminotransferase, EC 2.6.1.45
   Glyoxylate + L-Serine <-> Glycine + Hydroxypyruvate  (cytosol)

4. (3R)-3-Hydroxybutanoyl-CoA hydro-lyase, EC 4.2.1.55
   (R)-3-Hydroxybutyryl-CoA <-> Crotonoyl-CoA + H2O  (cytosol)
   Genes: k141_41_11 or k141_41_12

Genes: k141_60_125, k141_97_149, k141_41_11, k141_41_12

Subsystem: Glyoxylate and dicarboxylate metabolism